One subsystem of AGORA2 Escherichia coli EC4422, a genome-scale metabolic model of Escherichia coli EC4422, version 2.01: 12 reactions and 24 genes.

1. Alanyl Aminopeptidase (Cys-Gly), EC 3.4.11.1, 3.4.11.2, 3.4.11.23, 3.4.13.-, 3.4.13.18
   L-cysteinylglycine + H2O -> L-cysteine + Glycine  (cytosol)
   Genes: (ECEC4422_RS22645 or WP_001018194.1) or ECEC4422_RS00100 or ECEC4422_RS09275 or ECEC4422_RS18595 or ECEC4422_RS22175 or (ECEC4422_RS28290 or ECEC4422_RS28285) or (ECEC4422_RS08635 or WP_000133587.1) or (ECEC4422_RS23820 or ECEC4422_RS28285 or ECEC4422_RS28290)
   Rhea 28786; KEGG R00899; MetaNetX MNXR95828

2. Gamma-Glutamylcysteine Synthetase, EC 6.3.2.2
   ATP + L-cysteine + L-glutamate -> ADP + gamma-L-Glutamyl-L-cysteine + H+ + phosphate  (cytosol)
   Genes: ECEC4422_RS07970 or WP_000611787.1
   Rhea 13288; KEGG R00894; MetaNetX MNXR100074

3. Glutathione Synthetase, EC 6.3.2.3
   ATP + gamma-L-Glutamyl-L-cysteine + Glycine -> ADP + Reduced glutathione + H+ + phosphate  (cytosol)
   Genes: WP_000593272.1 or ECEC4422_RS06660
   Rhea 13560; KEGG R00497; MetaNetX MNXR100450

4. Glutathione: 15-HPETE oxidoreductase
   15(S)-HPETE(1-) + 2 Reduced glutathione <-> Oxidized glutathione + H2O + (15S)-15-Hydroxy-5,8,11-cis-13-trans-eicosatetraenoate  (cytosol)
   Genes: ECEC4422_RS13045 or WP_001154193.1

5. glutathione disulfide reductase, EC 1.8.1.7
   2 Reduced glutathione + NADP+ <-> Oxidized glutathione + H+ + NADPH  (cytosol)
   Genes: ECEC4422_RS04010
   MetaNetX MNXR2826

6. Glutathione Peroxidase, EC 1.11.1.9
   2 Reduced glutathione + Hydrogen peroxide -> Oxidized glutathione + 2 H2O  (cytosol)
   Genes: (ECEC4422_RS13045 or WP_001154193.1) or (WP_001154193.1 or ECEC4422_RS13045)
   MetaNetX MNXR2828

7. Glutathione:poly(4-glutamyl-cysteinyl)glycine 4-glutamylcysteinyltransferase
   (gamma-Glutamylcysteine)n-glycine + Reduced glutathione <-> [Glu(-Cys)]n+1-Gly + Glycine  (cytosol)
   Genes: WP_000595064.1

8. 5-Oxoproline Amidohydrolase (ATP-Hydrolysing) (Ir), EC 3.5.2.9
   5-oxoprolinate + ATP + 2 H2O -> ADP + L-glutamate + H+ + phosphate  (cytosol)
   Genes: ECEC4422_RS06705 or WP_000105566.1
   MetaNetX MNXR33124

9. (5-Glutamyl)-peptide:amino-acid 5-glutamyltransferase, EC 2.3.2.2
   L-3-Cyanoalanine + L-glutamate + H+ <-> gamma-Glutamyl-beta-cyanoalanine + H2O  (cytosol)
   Genes: ECEC4422_RS04400
   MetaNetX MNXR74185

10. (5-Glutamyl)-peptide:amino-acid 5-glutamyltransferase, EC 2.3.2.2
   L-3-Cyanoalanine + L-glutamate + 2 H+ -> gamma-Glutamyl-3-aminopropiononitrile + CO2 + H2O  (cytosol)
   Genes: ECEC4422_RS04400
   MetaNetX MNXR79647

11. Gamma-glutamyltransferase, EC 2.3.2.2
   L-cysteinylglycine + L-glutamate -> Reduced glutathione + H2O  (cytosol)
   Genes: ECEC4422_RS04400
   MetaNetX MNXR31648

12. trypanothione:hydroperoxide oxidoreductase
   N1,N8-Bis(glutathionyl)spermidine + Hydroperoxide <-> H2O + ROH + Trypanothione disulfide  (cytosol)
   Genes: WP_000152320.1 or WP_001068682.1

Genes: ECEC4422_RS04400, ECEC4422_RS22645, WP_001018194.1, ECEC4422_RS00100, ECEC4422_RS09275, ECEC4422_RS18595, ECEC4422_RS22175, ECEC4422_RS28290, ECEC4422_RS28285, ECEC4422_RS08635, WP_000133587.1, ECEC4422_RS23820, ECEC4422_RS07970, WP_000611787.1, ECEC4422_RS13045, WP_001154193.1, ECEC4422_RS04010, WP_000593272.1, ECEC4422_RS06660, ECEC4422_RS06705, WP_000105566.1, WP_000595064.1, WP_000152320.1, WP_001068682.1

Subsystem: Glutathione metabolism